One subsystem of 155615.5 (emmamglass/Bacterial_Pathogens_GENRE_Database), a genome-scale metabolic model of Fusobacterium nucleatum: 4 reactions and 5 genes.
The model file names no subsystems; reactions are grouped by the subsystem or pathway that their identifiers have in BiGG, VMH, KEGG or MetaCyc, so a group may be only a fragment of its pathway.
Gene identifiers with a prefix, such as fnc:HMPREF0946_01413, appear to be sequence matches in KEGG and can belong to other species.

1. D-Glutamine amidohydrolase, EC 3.5.1.2, 3.5.1.35, 3.5.1.38
   D-Glutamine + H2O -> D-Glutamate + NH3  (cytosol)
   Genes: fnc:HMPREF0946_01413

2. UDP-N-acetylmuramoyl-L-alanine:D-glutamate ligase(ADP-forming), EC 6.3.2.9
   UDP-N-acetylmuramoyl-L-alanine + ATP + D-Glutamate -> UDP-N-acetylmuramoyl-L-alanyl-D-glutamate + ADP + Phosphate + H+  (cytosol)
   Genes: fnt:HMPREF0405_00265

3. Glutamate Racemase, EC 5.1.1.3
   L-Glutamate <-> D-Glutamate  (cytosol)
   Genes: fnc:HMPREF0946_00607 or fnc:HMPREF0946_01955

4. UDP-N-acetylmuramate:L-alanine ligase (ADP-forming), EC 6.3.2.8
   UDP-MurNAc + ATP + L-Alanine -> UDP-N-acetylmuramoyl-L-alanine + ADP + Phosphate + H+  (cytosol)
   Genes: fnt:HMPREF0405_00267

Genes: fnc:HMPREF0946_01413, fnt:HMPREF0405_00267, fnt:HMPREF0405_00265, fnc:HMPREF0946_00607, fnc:HMPREF0946_01955

Subsystem: D-Glutamine and D-glutamate metabolism